Pathway: Fructose and mannose metabolism - Caulobacter sp. FWC26
KEGG pathway cauf00051
Organism: Caulobacter sp. FWC26 (Prokaryotes > Bacteria > Alphaproteobacteria > Caulobacter)
Derived from the reference map by orthology, which does not show that the pathway is active here.
Only part of this genome's gene assignments is listed here.
Class: Metabolism > Carbohydrate metabolism

[GDP-Man biosynthesis, Fru-6P => GDP-Man (module M01000, complete in this genome)]
(1) D-Fructose 6-phosphate <=> D-Mannose 6-phosphate. D-Mannose 6-phosphate <=> D-Fructose 6-phosphate (R00772, EC 5.3.1.8). Catalysed by mannose-1-phosphate guanylyltransferase / mannose-6-phosphate isomerase: CSW63_22445; mannose-6-phosphate isomerase: CSW63_22440.
(2) D-Mannose 6-phosphate <=> D-Mannose 1-phosphate (R01818, EC 5.4.2.8). Catalysed by phosphomannomutase / phosphoglucomutase: CSW63_16235.
(3) D-Mannose 1-phosphate => GDP-mannose. GTP + D-Mannose 1-phosphate <=> Diphosphate + GDP-mannose (R00885, EC 2.7.7.13). Catalysed by mannose-1-phosphate guanylyltransferase / mannose-6-phosphate isomerase: CSW63_22445.

[Further reactions]
- GDP-mannose => GDP-4-dehydro-6-deoxy-D-mannose. GDP-mannose <=> GDP-4-dehydro-6-deoxy-D-mannose + H2O (R00888, EC 4.2.1.47). Catalysed by GDPmannose 4,6-dehydratase: gmd (CSW63_17535).
- D-Fructose => D-Fructose 6-phosphate. ATP + D-Fructose <=> ADP + D-Fructose 6-phosphate (R00760, EC 2.7.1.4). Catalysed by fructokinase: CSW63_08425, CSW63_15175.
- D-Fructose 1,6-bisphosphate => D-Fructose 6-phosphate. D-Fructose 1,6-bisphosphate + H2O <=> D-Fructose 6-phosphate + Orthophosphate (R00762, EC 3.1.3.11). Catalysed by fructose-1,6-bisphosphatase I: CSW63_13830; fructose-1,6-bisphosphatase II / sedoheptulose-1,7-bisphosphatase: glpX (CSW63_13835).
- D-Fructose 1,6-bisphosphate <=> D-Glyceraldehyde 3-phosphate. D-Fructose 1,6-bisphosphate <=> Glycerone phosphate + D-Glyceraldehyde 3-phosphate (R01068, EC 4.1.2.13). Catalysed by fructose-bisphosphate aldolase, class II: CSW63_19980.
- D-Glyceraldehyde 3-phosphate <=> Glycerone phosphate (R01015, EC 5.3.1.1). Catalysed by triosephosphate isomerase (TIM): CSW63_12510.
- D-Fructose 1-phosphate <=> Glycerone phosphate + D-Glyceraldehyde (R02568, EC 4.1.2.13). Catalysed by fructose-bisphosphate aldolase, class II: CSW63_19980.
- D-Mannose => D-Mannose 6-phosphate. Protein N(pi)-phospho-L-histidine + D-Mannose <=> Protein histidine + D-Mannose 6-phosphate (R02630, EC 2.7.1.191). Catalysed by mannose PTS system EIIA component: CSW63_21365.
- 1,4-beta-D-Mannan => D-Mannose. 1,4-beta-D-Mannan + (n-1) H2O <=> n D-Mannose (R01332, EC 3.2.1.78). Catalysed by mannan endo-1,4-beta-mannosidase: CSW63_19150.
- D-Allose 6-phosphate <=> D-Allulose 6-phosphate (R09030, EC 5.3.1.6). Catalysed by ribose 5-phosphate isomerase B: rpiB (CSW63_12110).

[Modules complete in this genome]
- GDP-Man biosynthesis, Fru-6P => GDP-Man (M01000)
